Path2Models BMID000000140404: Tetracycline biosynthesis
Organism: Rattus norvegicus
1 reaction and 2 genes.
The model assigns no subsystems; reactions are grouped by the KEGG pathway of their KEGG reaction, so a group may be only a fragment of its pathway. Arrows are two-way because the pipeline did not curate directions.

- H(+) + malonyl-CoA(5-) + ADP + phosphate <-> acetyl-CoA(4-) + ATP + bicarbonate in the intracellular. Acetyl-CoA:carbon-dioxide ligase (ADP-forming) (EC 6.4.1.2), encoded by Acacb or Acaca. KEGG R00742.